# D-Sorbitol Degradation II (PW360000)

Organism: Escherichia coli IAI39
Category: Metabolic
Propagated by homology from PW002022

## Description
E. coli K-12 can utilize six existing hexitols as source of carbon and energy. Hexitols can enter bacterial cell by specific phosphotransferase system, which is consisted of mannose permease IID component, mannose permease IIC component and PTS system mannose-specific EIIAB component. Sorbitol-6-phosphate will be converted to fructose 6-phosphate by sorbitol-6-phosphate dehydrogenase with cofactor NAD. Sorbitol-6-phosphate will be transformed into β-D-Fructose 6-phosphate spontaneously, which the later product will undergo glycolysis I.